Nitrogen metabolism in Helicobacter pylori J99
Subsystem of 85963.7 (emmamglass/PATHGENN), a genome-scale metabolic model of Helicobacter pylori J99. It holds 4 reactions and 8 genes.
The model file names no subsystems; reactions are grouped by the subsystem or pathway that their identifiers have in BiGG, VMH, KEGG or MetaCyc, so a group may be only a fragment of its pathway.
Identifiers like hpj:jhp_0710 are KEGG genes, often of other species, which seem to stand in for this genome's matching genes.

1. ethylnitronate:oxygen 2-oxidoreductase (nitrite-forming), EC 1.13.12.16
   Ethylnitronate + O2 + FMNH2 + H+ <=> FMN + Nitrite + H2O + Acetaldehyde  (cytosol)
   Genes: hpj:jhp_0710

2. ammonium-hydroxide:NADP+ oxidoreductase, EC 1.7.1.4
   3 NADH + 4 H+ + Nitrite => NH4OH + H2O + 3 NAD  (cytosol)
   Genes: pca:Pcar_2879

3. ATP:carbamate phosphotransferase, EC 2.7.2.2
   Carbamate + ATP <=> ADP + Carbamoylphosphate  (cytosol)
   Genes: hpj:jhp_0853 or hpj:jhp_1158 or haxi:HAALTHF_04080n

4. reduced ferredoxin:dinitrogen oxidoreductase (ATP-hydrolysing), EC 1.18.6.1
   N2 + 16 H2O + 16 ATP + 8 Reducedferredoxin <=> 16 ADP + 16 Phosphate + 2 NH3 + 6 H+ + 8 Oxidizedferredoxin + H2  (cytosol)
   Genes: cfm:BJL90_12460 or fva:FV113G1_32030 or mka:MK1416